bg11-EX_photon_e:95.61-ethylene_28Context_Model (extrevaro/e-merlin): Transport
Organism: an organism or community that the file does not name
8 reactions and 29 genes.
The model file names no subsystems; reactions are grouped by the subsystem or pathway that their identifiers have in BiGG, VMH, KEGG or MetaCyc, so a group may be only a fragment of its pathway.

1. D-fructose transport in via proton symport (periplasm)
   H+ [periplasm] + D-Fructose [periplasm] → H+ [cytosol] + D-Fructose [cytosol]
   Genes: SGL_RS13045

2. Copper (Cu+2) ABC transporter (periplasm), EC 3.6.3, 3.6.3.4
   H2O [cytosol] + ATP C10H12N5O13P3 [cytosol] + Copper [cytosol] → ADP C10H12N5O10P2 [cytosol] + H+ [cytosol] + Phosphate [cytosol] + Copper [thylakoid lumen]
   Genes: SGL_RS05435

3. Ammonia ireversible transport (periplasm)
   H+ [periplasm] + Ammonium [periplasm] → H+ [cytosol] + Ammonium [cytosol]
   Genes: SGL_RS03810 or SGL_RS15695 or SGL_RS16895

4. Photon transport ext
   Light [extracellular space] ⇌ Light [periplasm]

5. Photon transport pp
   Light [periplasm] ⇌ Light [cytosol]

6. Active co2 transporter facilitator (tilacoide)
   H2O [cytosol] + 3 H+ [cytosol] + NADPH [cytosol] + Plastoquinone [thylakoid lumen] + CO2 [periplasm] → NADP+ [cytosol] + 3 H+ [thylakoid lumen] + Bicarbonate [cytosol] + Plastoquinol [thylakoid lumen]
   Genes: SGL_RS02610 and SGL_RS06280 and SGL_RS06285 and SGL_RS06290 and SGL_RS06295 and SGL_RS08920 and SGL_RS09745 and SGL_RS09755 and SGL_RS09760 and SGL_RS09990 and SGL_RS10725 and SGL_RS10730 and SGL_RS10735 and SGL_RS11490 and SGL_RS15190 and SGL_RS16595 and SGL_RS16985 and SGL_RS16990 and SGL_RS16995 and SGL_RS17000

7. Glucosylglycerol ABC transporter (periplasm)
   H2O [cytosol] + ATP C10H12N5O13P3 [cytosol] + 2-(beta-D-Glucosyl)-sn-glycerol [periplasm] → ADP C10H12N5O10P2 [cytosol] + H+ [cytosol] + Phosphate [cytosol] + 2-(beta-D-Glucosyl)-sn-glycerol [cytosol]
   Genes: SGL_RS16640 and SGL_RS16645 and SGL_RS16650 and SGL_RS17635

8. Sucrose ABC transporter (periplasm)
   H2O [cytosol] + ATP C10H12N5O13P3 [cytosol] + Sucrose C12H22O11 [periplasm] → ADP C10H12N5O10P2 [cytosol] + H+ [cytosol] + Phosphate [cytosol] + Sucrose C12H22O11 [cytosol]
   Genes: SGL_RS16640 and SGL_RS16645 and SGL_RS16650 and SGL_RS17635

Genes: SGL_RS13045, SGL_RS05435, SGL_RS03810, SGL_RS15695, SGL_RS16895, SGL_RS02610, SGL_RS06280, SGL_RS06285, SGL_RS06290, SGL_RS06295, SGL_RS08920, SGL_RS09745, SGL_RS09755, SGL_RS09760, SGL_RS09990, SGL_RS10725, SGL_RS10730, SGL_RS10735, SGL_RS11490, SGL_RS15190, SGL_RS16595, SGL_RS16985, SGL_RS16990, SGL_RS16995, SGL_RS17000, SGL_RS16640, SGL_RS16645, SGL_RS16650, SGL_RS17635